Pichia pastoris genome-scale metabolic model (EricAntonGarcia/AlgorithmsRPP): Inositol phosphate metabolism
Organism: Komagataella pastoris
37 reactions and 15 genes.

1. inositol-1,4,5-triphosphate 6-kinase, nucleus, EC 2.7.1.151
   ATP + 1d-myo-inositol 1,4,5-trisphosphate → ADP + h+ + 1d-myo-inositol 1,4,5,6-tetrakisphosphate  (nucleus)
   Genes: PAS_chr1-4_0293

2. inositol-1,4,5,6- tetrakisphosphate 3-kinase, nucleus, EC 2.7.1.151
   ATP + 1d-myo-inositol 1,4,5,6-tetrakisphosphate → ADP + h+ + 1d-myo-inositol 1,3,4,5,6-pentakisphosphate  (nucleus)
   Genes: PAS_chr1-4_0293

3. inositol-1,3,4,5,6-pentakisphosphate 2-kinase, nuclear
   ATP + 1d-myo-inositol 1,3,4,5,6-pentakisphosphate → ADP + h+ + myo-inositol hexakisphosphate  (nucleus)
   Genes: PAS_chr3_0630

4. inositol-1,4,5-trisphosphate 3-kinase, nucleus, EC 2.7.1.127
   ATP + 1d-myo-inositol 1,4,5-trisphosphate → ADP + h+ + 1d-myo-inositol 1,3,4,5-tetrakisphosphate  (nucleus)
   Genes: PAS_chr1-4_0293

5. 1-phosphatidylinositol-3,5-bisphosphate 5-phosphatase, yeast-specific
   H2O + 1-phosphatidyl-1d-myo-inositol 3,5-bisphosphate → phosphate + 1-phosphatidyl-1d-myo-inositol 3-phosphate  (cytosol)
   Genes: PAS_chr1-4_0617 or PAS_chr2-1_0178

6. phosphatidylinositol-3-phosphate 4-kinase, yeast-specific
   ATP + 1-phosphatidyl-1d-myo-inositol 3-phosphate → h+ + ADP + phosphatidyl-1d-myo-inositol 3,4-bisphosphate, yeast-specific  (cytosol)

7. 1-phosphatidylinositol-3,5-bisphosphate 5-phosphatase, yeast-specific
   H2O + phosphatidyl-1d-myo-inositol 3,4-bisphosphate, yeast-specific → phosphate + 1-phosphatidyl-1d-myo-inositol 3-phosphate  (cytosol)
   Genes: PAS_chr1-4_0617 or PAS_chr2-1_0178

8. inositol-1,3-bisphosphate 3-phosphatase, EC 3.1.3.64
   H2O + 1-phosphatidyl-1d-myo-inositol 3-phosphate → phosphate + phosphatidyl-1d-myo-inositol, yeast-specific  (cytosol)
   Genes: PAS_chr3_0354

9. phosphatidylinositol N-acetylglucosaminyltransferase, EC 2.4.1.198
   udp-n-acetyl-d-glucosamine + phosphatidyl-1d-myo-inositol, yeast-specific ⇌ h+ + UDP + n-acetyl-d-glucosaminylphosphatidylinositol  (cytosol)
   Genes: PAS_chr2-1_0303 or PAS_chr1-4_0470

10. phosphatidylinositol phospholipase C, EC 4.6.1.13
   H2O + phosphatidyl-1d-myo-inositol, yeast-specific → h+ + 1d-myo-inositol 1-phosphate + 1,2-diacylglycerol, yeast-specific  (cytosol)
   Genes: PAS_chr4_0907

11. phosphatidylinositol 4-kinase, nuclear, yeast-specifc
   ATP + phosphatidyl-1d-myo-inositol, yeast-specific → ADP + h+ + 1-phosphatidyl-1d-myo-inositol 4-phosphate  (nucleus)
   Genes: PAS_chr1-4_0380

12. phosphatidylinositol-4-phosphate 4-phosphatase, EC 3.1.3.36
   H2O + 1-phosphatidyl-1d-myo-inositol 4-phosphate → phosphate + phosphatidyl-1d-myo-inositol, yeast-specific  (cytosol)
   Genes: PAS_chr1-4_0617

13. 1D-myo-inositol-3-phosphate lyase (isomerizing), EC 5.5.1.4
   alpha-d-glucose 6-phosphate → 1d-myo-inositol 3-phosphate  (cytosol)
   Genes: PAS_chr2-2_0113

14. myo-inositol 3-phosphatase, EC 3.1.3.25
   H2O + 1d-myo-inositol 3-phosphate → phosphate + myo-inositol  (cytosol)
   Genes: PAS_chr4_0730

15. myo-inositol 4-phosphatase, EC 3.1.3.25
   H2O + myo-inositol 4-phosphate ⇌ phosphate + myo-inositol  (cytosol)
   Genes: PAS_chr2-1_0178 or PAS_chr2-1_0178 or PAS_chr2-1_0424

16. ATP:myo-inositol 1-phosphotransferase, EC 2.7.1.64
   ATP + myo-inositol → h+ + ADP + 1d-myo-inositol 1-phosphate  (cytosol)

17. myo-Inositol:oxygen oxidoreductase, EC 1.13.99.1
   h+ + oxygen + myo-inositol → H2O + d-glucuronate  (cytosol)
   Genes: PAS_chr2-1_0051
   Note: Included by getKEGGModelFromOrganism (without HMMs)

18. 1-diphosphoinositol-2,3,4,5,6-pentakisphosphate diphosphohydrolase
   H2O + 1-diphosinositol pentakisphosphate → 2 h+ + phosphate + myo-inositol hexakisphosphate  (cytosol)
   Genes: PAS_chr1-1_0005

19. 1-diphosphoinositol-2,3,4,5,6-pentakisphosphate synthase
   h+ + ATP + myo-inositol hexakisphosphate → ADP + 1-diphosinositol pentakisphosphate  (cytosol)
   Genes: PAS_chr1-1_0005

20. 1-diphosphoinositol-2,3,4,5,6-pentakisphosphate kinase (1,5-bis(diphospho)inositol-2,3,4,6-tetrakisphosphate forming)
   ATP + 1-diphosinositol pentakisphosphate → ADP + 1,5-bis(diphospho)-1d-myo-inositol 2,3,4,6-tetrakisphosphate  (cytosol)
   Genes: PAS_chr1-1_0005

21. 1,5-bis(diphospho)inositol-2,3,4,6-tetrakisphosphate hydrolase to 1-diphosphoinositol-2,3,4,5,6-pentakisphosphate
   H2O + 1,5-bis(diphospho)-1d-myo-inositol 2,3,4,6-tetrakisphosphate → h+ + phosphate + 1-diphosinositol pentakisphosphate  (cytosol)
   Genes: PAS_chr1-1_0005

22. 1,5-bis(diphospho)inositol-2,3,4,6-tetrakisphosphate hydrolase (5-diphosphoinositol-1,2,3,4,6-pentakisphosphate forming)
   H2O + 1,5-bis(diphospho)-1d-myo-inositol 2,3,4,6-tetrakisphosphate → h+ + phosphate + 5-diphosphoinositol pentakisphosphate  (cytosol)
   Genes: PAS_chr1-1_0005

23. 5-diphosphoinositol-1,2,3,4,6-pentakisphosphate kinase (1,5-bis(diphospho)inositol-2,3,4,6-tetrakisphosphate forming)
   ATP + 5-diphosphoinositol pentakisphosphate → ADP + 1,5-bis(diphospho)-1d-myo-inositol 2,3,4,6-tetrakisphosphate  (cytosol)
   Genes: PAS_chr1-1_0005

24. 5-diphosphoinositol-1,2,3,4,6-pentakisphosphate kinase (3,5-bis(diphospho)inositol-1,2,4,6-tetrakisphosphate forming)
   ATP + 5-diphosphoinositol pentakisphosphate → ADP + 3,5-bisdiphosphoinositol-1d-myo-inositol 2,3,4,6-tetrakisphosphate  (cytosol)
   Genes: PAS_chr1-1_0005

25. 3,5-bis(diphospho)inositol-1,2,4,6-tetrakisphosphate hydrolase (3-diphosphoinositol-1,2,4,5,6-pentakisphosphate forming)
   H2O + 3,5-bisdiphosphoinositol-1d-myo-inositol 2,3,4,6-tetrakisphosphate → h+ + phosphate + 5-diphospho-1d-myo-inositol pentakisphosphate  (cytosol)
   Genes: PAS_chr1-1_0005

26. 3-diphosphoinositol-2,3,4,5,6-pentakisphosphate diphosphohydrolase
   H2O + 5-diphospho-1d-myo-inositol pentakisphosphate → 2 h+ + phosphate + myo-inositol hexakisphosphate  (cytosol)
   Genes: PAS_chr1-1_0005

27. 3-diphosphoinositol-2,3,4,5,6-pentakisphosphate synthase
   h+ + ATP + myo-inositol hexakisphosphate → ADP + 5-diphospho-1d-myo-inositol pentakisphosphate  (cytosol)
   Genes: PAS_chr1-1_0005

28. 3-diphosphoinositol-1,2,4,5,6-pentakisphosphate kinase (3,5-bis(diphospho)inositol-1,2,4,6-tetrakisphosphate forming)
   ATP + 5-diphospho-1d-myo-inositol pentakisphosphate → ADP + 3,5-bisdiphosphoinositol-1d-myo-inositol 2,3,4,6-tetrakisphosphate  (cytosol)
   Genes: PAS_chr1-1_0005

29. 3,5-bis(diphospho)inositol-1,2,4,6-tetrakisphosphate hydrolase (5-diphosphoinositol-1,2,3,4,6-pentakisphosphate forming)
   H2O + 3,5-bisdiphosphoinositol-1d-myo-inositol 2,3,4,6-tetrakisphosphate → h+ + phosphate + 5-diphosphoinositol pentakisphosphate  (cytosol)
   Genes: PAS_chr1-1_0005

30. 5-diphosphoinositol-1,2,3,4,6-pentakisphosphate diphosphohydrolase, EC 3.6.1.52
   H2O + 5-diphosphoinositol pentakisphosphate → 2 h+ + phosphate + myo-inositol hexakisphosphate  (cytosol)
   Genes: PAS_chr3_0281

31. 5-diphosphoinositol-1,2,3,4,6-pentakisphosphate synthase, EC 2.7.4.21
   h+ + ATP + myo-inositol hexakisphosphate → ADP + 5-diphosphoinositol pentakisphosphate  (cytosol)
   Genes: PAS_chr1-4_0293

32. diphosphoinositol-1,3,4,6-tetrakisphosphate diphosphohydrolase
   H2O + diphosphoinositol tetrakisphosphate → h+ + phosphate + 1d-myo-inositol 1,3,4,5,6-pentakisphosphate  (cytosol)
   Genes: PAS_chr3_0281

33. diphosphoinositol-1,3,4,6-tetrakisphosphate synthase
   ATP + 1d-myo-inositol 1,3,4,5,6-pentakisphosphate → ADP + diphosphoinositol tetrakisphosphate  (cytosol)
   Genes: PAS_chr1-4_0293

34. ATP:1D-myo-inositol-1,4,5-trisphosphate 6-phosphotransferase, EC 2.7.1.151
   ATP + 1d-myo-inositol 1,4,5-trisphosphate → h+ + ADP + 1d-myo-inositol 1,4,5,6-tetrakisphosphate  (cytosol)
   Genes: PAS_chr1-4_0293

35. 1D-myo-Inositol 1,4,5,6-tetrakisphosphate, EC 3.1.3.62
   H2O + 1d-myo-inositol 1,4,5,6-tetrakisphosphate → phosphate + 1d-myo-inositol 1,4,5-trisphosphate  (cytosol)
   Genes: PAS_chr1-4_0617

36. inositol-1,4,5-trisphosphate 5-phosphatase, EC 3.1.3.56
   H2O + 1d-myo-inositol 1,4,5-trisphosphate → phosphate + 1d-myo-inositol 1,4-bisphosphate  (cytosol)
   Genes: PAS_chr2-1_0178 or PAS_chr2-1_0178 or PAS_chr2-1_0424 or PAS_chr3_0281

37. inositol-1,4-bisphosphate 1-phosphatase, EC 3.1.3.57
   H2O + 1d-myo-inositol 1,4-bisphosphate ⇌ phosphate + myo-inositol 4-phosphate  (cytosol)
   Genes: PAS_chr2-1_0178 or PAS_chr2-1_0178 or PAS_chr2-1_0424 or PAS_chr3_0281